R Group Synthesis in an organism or community that the file does not name
Subsystem of TcruziCLBrener (maureencarey/paradigm), a genome-scale metabolic model of an organism or community that the file does not name. It holds 4 reactions.
The model file names no subsystems; reactions are grouped by the subsystem or pathway that their identifiers have in BiGG, VMH, KEGG or MetaCyc, so a group may be only a fragment of its pathway.

1. R group coenzyme a ligase
   Rtotal c + CoA → Rtotalcoa c  (cytosol)

2. R group to palmitate conversion
   Rtotalcoa c → Palmitoyl-CoA (n-C16:0CoA)  (cytosol)

3. R group coenzyme a ligase
   R total 3 position + CoA → Rtotal3coa c  (cytosol)

4. R group coenzyme a ligase
   Rtotal3coa c + H2O → R total 3 position + CoA + H+  (cytosol)